succinate fermentation to propanoate I in an organism or community that the file does not name
Subsystem of bacc_sp_cf (Porthmeus/MeMoMe), a genome-scale metabolic model of an organism or community that the file does not name. It holds 5 reactions.

reaction | equation | compartment | EC | gene rule | PMID
(R)-2-Methyl-3-oxopropanoyl-CoA CoA-carbonylmutase | L-methylmalonyl-CoA <-> Succinyl-CoA | cytosol | 5.4.99.2 | - | - Closed in the default model.
Propanoyl-CoA: succinate CoA-transferase | Succinate + Propionyl-CoA <-> Succinyl-CoA + Propionate | cytosol | 2.8.3.- | - | -
(R)-2-Methyl-3-oxopropanoyl-CoA 2-epimerase | L-methylmalonyl-CoA <-> D-methylmalonyl-CoA | cytosol | 5.1.99.1 | - | -
(S)-2-Methyl-3-oxopropanoyl-CoA carboxy-lyase | H+ + D-methylmalonyl-CoA -> CO2 + Propionyl-CoA | cytosol | 4.1.1.41, 4.1.1.94, 7.2.4.3 | - | - Closed in the default model.
(S)-2-Methyl-3-oxopropanoyl-CoA:pyruvate carboxyltransferase | Pyruvate + D-methylmalonyl-CoA -> Oxaloacetate + Propionyl-CoA | cytosol | 2.1.3.1 | - | -